Pathway: Biosynthesis of secondary metabolites - Burkholderia pseudomallei 668 (part 1 of 3)
KEGG pathway bpd01110
Organism: Burkholderia pseudomallei 668 (Prokaryotes > Bacteria > Betaproteobacteria > Burkholderia)
Derived from the reference map by orthology, which does not show that the pathway is active here.
Class: Pathway map

## Heme biosynthesis, plants and bacteria, glutamate => heme (module M00121, complete in this genome)
1. L-Glutamate <=> L-Glutamyl-tRNA(Glu). tRNA(Glu) + L-Glutamate + ATP <=> L-Glutamyl-tRNA(Glu) + Diphosphate + AMP (R05578, EC 6.1.1.17). Catalysed by glutamyl-tRNA synthetase: gltX (BURPS668_2487).
2. L-Glutamyl-tRNA(Glu) <=> (S)-4-Amino-5-oxopentanoate. L-Glutamyl-tRNA(Glu) + NADPH + H+ <=> (S)-4-Amino-5-oxopentanoate + tRNA(Glu) + NADP+ (R04109, EC 1.2.1.70). Catalysed by glutamyl-tRNA reductase: hemA (BURPS668_3589).
3. (S)-4-Amino-5-oxopentanoate <=> 5-Aminolevulinate. 5-Aminolevulinate <=> (S)-4-Amino-5-oxopentanoate (R02272, EC 5.4.3.8). Catalysed by glutamate-1-semialdehyde 2,1-aminomutase: hemL (BURPS668_3011), BURPS668_A3060.
4. 5-Aminolevulinate <=> Porphobilinogen. 2 5-Aminolevulinate <=> Porphobilinogen + 2 H2O (R00036, EC 4.2.1.24). Catalysed by porphobilinogen synthase: hemB (BURPS668_3716).
5. Porphobilinogen <=> Hydroxymethylbilane. 4 Porphobilinogen + H2O <=> Hydroxymethylbilane + 4 Ammonia (R00084, EC 2.5.1.61). Catalysed by hydroxymethylbilane synthase: hemC (BURPS668_1071).
6. Hydroxymethylbilane <=> Uroporphyrinogen III. Hydroxymethylbilane <=> Uroporphyrinogen III + H2O (R03165, EC 4.2.1.75). Catalysed by uroporphyrinogen III methyltransferase / synthase: BURPS668_1072.
7. Uroporphyrinogen III <=> Coproporphyrinogen III. Uroporphyrinogen III <=> Coproporphyrinogen III + 4 CO2 (R03197, EC 4.1.1.37). Catalysed by uroporphyrinogen decarboxylase: hemE (BURPS668_3963).
8. Coproporphyrinogen III <=> Protoporphyrinogen IX. Coproporphyrinogen III + Oxygen <=> Protoporphyrinogen IX + 2 CO2 + 2 H2O (R03220, EC 1.3.3.3). Catalysed by coproporphyrinogen III oxidase: hemF (BURPS668_1229). Alternatively: Coproporphyrinogen III + 2 S-Adenosyl-L-methionine <=> Protoporphyrinogen IX + 2 CO2 + 2 L-Methionine + 2 5'-Deoxyadenosine (R06895, EC 1.3.98.3). Catalysed by oxygen-independent coproporphyrinogen III oxidase: hemN (BURPS668_2697), hemN (BURPS668_3061).
9. Protoporphyrinogen IX => Protoporphyrin. Protoporphyrinogen IX + 3 Oxygen <=> Protoporphyrin + 3 Hydrogen peroxide (R03222, EC 1.3.3.4). Catalysed by protoporphyrinogen/coproporphyrinogen III oxidase: BURPS668_A1808. Alternatively: Protoporphyrinogen IX + 3 Acceptor <=> Protoporphyrin + 3 Reduced acceptor (R12605, EC 1.3.99.-). Catalysed by protoporphyrinogen IX oxidase: BURPS668_3411.
10. Protoporphyrin <=> Heme. Protoporphyrin + Fe2+ <=> Heme + 2 H+ (R00310, EC 4.98.1.1). Catalysed by protoporphyrin/coproporphyrin ferrochelatase: hemH (BURPS668_3283).

## Valine/isoleucine biosynthesis, pyruvate => valine / 2-oxobutanoate => isoleucine (module M00019, complete in this genome)
1. Pyruvate <=> (S)-2-Acetolactate. (S)-2-Acetolactate + CO2 <=> 2 Pyruvate (R00226, EC 2.2.1.6). Catalysed by acetolactate synthase I/II/III large subunit: ilvB (BURPS668_1274), BURPS668_3933, BURPS668_A0654, BURPS668_A1313, BURPS668_A2696; acetolactate synthase I/III small subunit: ilvN (BURPS668_1275).
2. (S)-2-Acetolactate <=> 3-Hydroxy-3-methyl-2-oxobutanoic acid (R05071, EC 1.1.1.86). Catalysed by ketol-acid reductoisomerase: ilvC (BURPS668_1276), ilvC (BURPS668_A0529).
3. 3-Hydroxy-3-methyl-2-oxobutanoic acid <=> (R)-2,3-Dihydroxy-3-methylbutanoate. (R)-2,3-Dihydroxy-3-methylbutanoate + NADP+ <=> 3-Hydroxy-3-methyl-2-oxobutanoic acid + NADPH + H+ (R04440, EC 1.1.1.86). Catalysed by ketol-acid reductoisomerase: ilvC.
Alternative to steps 2-3: (S)-2-Acetolactate => (R)-2,3-Dihydroxy-3-methylbutanoate. (R)-2,3-Dihydroxy-3-methylbutanoate + NADP+ <=> (S)-2-Acetolactate + NADPH + H+ (R04439, EC 1.1.1.86). Catalysed by ketol-acid reductoisomerase: ilvC.
4. (R)-2,3-Dihydroxy-3-methylbutanoate <=> 3-Methyl-2-oxobutanoic acid. (R)-2,3-Dihydroxy-3-methylbutanoate <=> 3-Methyl-2-oxobutanoic acid + H2O (R04441, EC 4.2.1.9). Catalysed by dihydroxy-acid dehydratase: ilvD (BURPS668_1020).
5. 3-Methyl-2-oxobutanoic acid <=> L-Valine. L-Valine + 2-Oxoglutarate <=> 3-Methyl-2-oxobutanoic acid + L-Glutamate (R01214, EC 2.6.1.42). Catalysed by branched-chain amino acid aminotransferase: ilvE (BURPS668_0830), ilvE (BURPS668_A2593).
6. New starting compound: 2-Oxobutanoate <=> (S)-2-Aceto-2-hydroxybutanoate. Pyruvate + 2-Oxobutanoate <=> (S)-2-Aceto-2-hydroxybutanoate + CO2 (R08648, EC 2.2.1.6). Catalysed by acetolactate synthase I/II/III large subunit: ilvB, BURPS668_3933, BURPS668_A0654, BURPS668_A1313, BURPS668_A2696; acetolactate synthase I/III small subunit: ilvN.
7. (S)-2-Aceto-2-hydroxybutanoate <=> (R)-3-Hydroxy-3-methyl-2-oxopentanoate (R05069, EC 1.1.1.86). Catalysed by ketol-acid reductoisomerase: ilvC.
8. (R)-3-Hydroxy-3-methyl-2-oxopentanoate <=> (R)-2,3-Dihydroxy-3-methylpentanoate. (R)-2,3-Dihydroxy-3-methylpentanoate + NADP+ <=> (R)-3-Hydroxy-3-methyl-2-oxopentanoate + NADPH + H+ (R05068, EC 1.1.1.86). Catalysed by ketol-acid reductoisomerase: ilvC.
9. (R)-2,3-Dihydroxy-3-methylpentanoate <=> (S)-3-Methyl-2-oxopentanoic acid. (R)-2,3-Dihydroxy-3-methylpentanoate <=> (S)-3-Methyl-2-oxopentanoic acid + H2O (R05070, EC 4.2.1.9). Catalysed by dihydroxy-acid dehydratase: ilvD.
10. (S)-3-Methyl-2-oxopentanoic acid <=> L-Isoleucine. L-Isoleucine + 2-Oxoglutarate <=> (S)-3-Methyl-2-oxopentanoic acid + L-Glutamate (R02199, EC 2.6.1.42). Catalysed by branched-chain amino acid aminotransferase: ilvE.

## Histidine biosynthesis, PRPP => histidine (module M00026, complete in this genome)
1. 5-Phospho-alpha-D-ribose 1-diphosphate <=> 1-(5-Phospho-D-ribosyl)-ATP. 1-(5-Phospho-D-ribosyl)-ATP + Diphosphate <=> ATP + 5-Phospho-alpha-D-ribose 1-diphosphate (R01071, EC 2.4.2.17). Catalysed by ATP phosphoribosyltransferase: hisG (BURPS668_3667); ATP phosphoribosyltransferase regulatory subunit: hisZ (BURPS668_2179).
2. 1-(5-Phospho-D-ribosyl)-ATP <=> Phosphoribosyl-AMP. 1-(5-Phospho-D-ribosyl)-ATP + H2O <=> Phosphoribosyl-AMP + Diphosphate (R04035, EC 3.6.1.31). Catalysed by phosphoribosyl-ATP pyrophosphohydrolase: hisE (BURPS668_3658).
3. Phosphoribosyl-AMP <=> 5-(5-Phospho-D-ribosylaminoformimino)-1-(5-phosphoribosyl)-imidazole-4-carboxamide. Phosphoribosyl-AMP + H2O <=> 5-(5-Phospho-D-ribosylaminoformimino)-1-(5-phosphoribosyl)-imidazole-4-carboxamide (R04037, EC 3.5.4.19). Catalysed by phosphoribosyl-AMP cyclohydrolase: hisI (BURPS668_3659).
4. 5-(5-Phospho-D-ribosylaminoformimino)-1-(5-phosphoribosyl)-imidazole-4-carboxamide <=> N-(5'-Phospho-D-1'-ribulosylformimino)-5-amino-1-(5''-phospho-D-ribosyl)-4-imidazolecarboxamide (R04640, EC 5.3.1.16). Catalysed by phosphoribosylformimino-5-aminoimidazole carboxamide ribotide isomerase: hisA (BURPS668_3661).
5. N-(5'-Phospho-D-1'-ribulosylformimino)-5-amino-1-(5''-phospho-D-ribosyl)-4-imidazolecarboxamide <=> D-erythro-1-(Imidazol-4-yl)glycerol 3-phosphate. N-(5'-Phospho-D-1'-ribulosylformimino)-5-amino-1-(5''-phospho-D-ribosyl)-4-imidazolecarboxamide + L-Glutamine <=> D-erythro-1-(Imidazol-4-yl)glycerol 3-phosphate + 1-(5'-Phosphoribosyl)-5-amino-4-imidazolecarboxamide + L-Glutamate (R04558, EC 4.3.2.10). Catalysed by imidazole glycerol-phosphate synthase subunit HisF: hisF (BURPS668_3660); imidazole glycerol-phosphate synthase subunit HisH: hisH (BURPS668_3662).
6. D-erythro-1-(Imidazol-4-yl)glycerol 3-phosphate <=> 3-(Imidazol-4-yl)-2-oxopropyl phosphate. D-erythro-1-(Imidazol-4-yl)glycerol 3-phosphate <=> 3-(Imidazol-4-yl)-2-oxopropyl phosphate + H2O (R03457, EC 4.2.1.19). Catalysed by imidazoleglycerol-phosphate dehydratase: hisB (BURPS668_3664).
7. 3-(Imidazol-4-yl)-2-oxopropyl phosphate <=> L-Histidinol phosphate. L-Histidinol phosphate + 2-Oxoglutarate <=> 3-(Imidazol-4-yl)-2-oxopropyl phosphate + L-Glutamate (R03243, EC 2.6.1.9). Catalysed by histidinol-phosphate aminotransferase: hisC (BURPS668_0566), BURPS668_1993, hisC (BURPS668_3665).
8. L-Histidinol phosphate <=> L-Histidinol. Reaction R03013. No gene is listed for this step.
9. L-Histidinol <=> L-Histidinal. L-Histidinol + NAD+ <=> L-Histidinal + NADH + H+ (R03012, EC 1.1.1.23). Catalysed by histidinol dehydrogenase: hisD (BURPS668_3666).
10. L-Histidinal <=> L-Histidine. L-Histidinal + H2O + NAD+ <=> L-Histidine + NADH + H+ (R01163, EC 1.1.1.23). Catalysed by histidinol dehydrogenase: hisD.

## Ubiquinone biosynthesis, prokaryotes, chorismate (+ polyprenyl-PP) => ubiquinol (module M00117, complete in this genome)
1. Chorismate <=> 4-Hydroxybenzoate. 4-Hydroxybenzoate + Pyruvate <=> Chorismate (R01302, EC 4.1.3.40). Catalysed by chorismate lyase: ubiC (BURPS668_1159), BURPS668_A2975.
2. 4-Hydroxybenzoate + all-trans-Polyprenyl diphosphate <=> 4-Hydroxy-3-polyprenylbenzoate. all-trans-Polyprenyl diphosphate + 4-Hydroxybenzoate <=> 4-Hydroxy-3-polyprenylbenzoate + Diphosphate (R05000, EC 2.5.1.39). Catalysed by 4-hydroxybenzoate polyprenyltransferase: ubiA (BURPS668_3316).
3. 4-Hydroxy-3-polyprenylbenzoate <=> 2-Polyprenylphenol. 2-Polyprenylphenol + CO2 <=> 4-Hydroxy-3-polyprenylbenzoate (R04985, EC 4.1.1.98). Catalysed by 4-hydroxy-3-polyprenylbenzoate decarboxylase: ubiD (BURPS668_3022); flavin prenyltransferase: ubiX (BURPS668_3593).
4. 2-Polyprenylphenol <=> 2-Polyprenyl-6-hydroxyphenol. 2-Polyprenylphenol + NADPH + H+ + Oxygen <=> 2-Polyprenyl-6-hydroxyphenol + NADP+ + H2O (R08768, EC 1.14.13.240). Catalysed by 2-polyprenylphenol 6-hydroxylase: BURPS668_3565.
5. 2-Polyprenyl-6-hydroxyphenol <=> 2-Polyprenyl-6-methoxyphenol. 2-Polyprenyl-6-hydroxyphenol + S-Adenosyl-L-methionine <=> 2-Polyprenyl-6-methoxyphenol + S-Adenosyl-L-homocysteine (R08769, EC 2.1.1.222). Catalysed by 2-polyprenyl-6-hydroxyphenyl methylase / 3-demethylubiquinone-9 3-methyltransferase: ubiG (BURPS668_2892).
6. 2-Polyprenyl-6-methoxyphenol <=> 2-Methoxy-6-all-trans-polyprenyl-1,4-benzoquinol. 2-Polyprenyl-6-methoxyphenol + Oxygen <=> 2-Methoxy-6-all-trans-polyprenyl-1,4-benzoquinol + H2O (R12658, EC 1.14.13.-). Catalysed by 2-octaprenyl-6-methoxyphenol hydroxylase: ubiH (BURPS668_3359).
7. 2-Methoxy-6-all-trans-polyprenyl-1,4-benzoquinol <=> 5-Methoxy-2-methyl-3-(all-trans-polyprenyl)benzene-1,4-diol. S-Adenosyl-L-methionine + 2-Methoxy-6-all-trans-polyprenyl-1,4-benzoquinol <=> S-Adenosyl-L-homocysteine + 5-Methoxy-2-methyl-3-(all-trans-polyprenyl)benzene-1,4-diol (R09737, EC 2.1.1.201). Catalysed by demethylmenaquinone methyltransferase / 2-methoxy-6-polyprenyl-1,4-benzoquinol methylase: ubiE (BURPS668_0667).
8. 5-Methoxy-2-methyl-3-(all-trans-polyprenyl)benzene-1,4-diol <=> 3-Demethylubiquinol. 5-Methoxy-2-methyl-3-(all-trans-polyprenyl)benzene-1,4-diol + Reduced acceptor + Oxygen <=> 3-Demethylubiquinol + Acceptor + H2O (R12067, EC 1.14.99.60). Catalysed by 3-demethoxyubiquinol 3-hydroxylase: BURPS668_3535.
9. 3-Demethylubiquinol <=> Ubiquinol. S-Adenosyl-L-methionine + 3-Demethylubiquinol <=> S-Adenosyl-L-homocysteine + Ubiquinol (R12657, EC 2.1.1.64). Catalysed by 2-polyprenyl-6-hydroxyphenyl methylase / 3-demethylubiquinone-9 3-methyltransferase: ubiG.

## Ubiquinone biosynthesis, O2-independent, prokaryotes, chorismate (+ polyprenyl-PP) => ubiquinol (module M00989, complete in this genome)
1. Chorismate <=> 4-Hydroxybenzoate. Reaction R01302 (ubiC, BURPS668_A2975), as in step 1 of module M00117.
2. 4-Hydroxybenzoate + all-trans-Polyprenyl diphosphate <=> 4-Hydroxy-3-polyprenylbenzoate. Reaction R05000 (ubiA), as in step 2 of module M00117.
3. 4-Hydroxy-3-polyprenylbenzoate <=> 2-Polyprenylphenol. Reaction R04985 (ubiD, ubiX), as in step 3 of module M00117.
4. 2-Polyprenylphenol <=> 2-Polyprenyl-6-hydroxyphenol. 2-Polyprenylphenol + Prephenate + Acceptor <=> 2-Polyprenyl-6-hydroxyphenol + Phenylpyruvate + CO2 + Reduced acceptor (R13439, EC 1.97.1.15). Catalysed by 2-(all-trans-polyprenyl)phenol 6-hydroxylase (prephenate) UbiU: BURPS668_2692; 2-(all-trans-polyprenyl)phenol 6-hydroxylase (prephenate) UbiV: BURPS668_2691.
5. 2-Polyprenyl-6-hydroxyphenol <=> 2-Polyprenyl-6-methoxyphenol. Reaction R08769 (ubiG), as in step 5 of module M00117.
6. 2-Polyprenyl-6-methoxyphenol <=> 2-Methoxy-6-all-trans-polyprenyl-1,4-benzoquinol. 2-Polyprenyl-6-methoxyphenol + Prephenate + Acceptor <=> 2-Methoxy-6-all-trans-polyprenyl-1,4-benzoquinol + Phenylpyruvate + CO2 + Reduced acceptor (R13440, EC 1.97.1.15). Catalysed by 2-(all-trans-polyprenyl)phenol 6-hydroxylase (prephenate) UbiU: BURPS668_2692; 2-(all-trans-polyprenyl)phenol 6-hydroxylase (prephenate) UbiV: BURPS668_2691.
7. 2-Methoxy-6-all-trans-polyprenyl-1,4-benzoquinol <=> 5-Methoxy-2-methyl-3-(all-trans-polyprenyl)benzene-1,4-diol. Reaction R09737 (ubiE), as in step 7 of module M00117.
8. 5-Methoxy-2-methyl-3-(all-trans-polyprenyl)benzene-1,4-diol <=> 3-Demethylubiquinol. 5-Methoxy-2-methyl-3-(all-trans-polyprenyl)benzene-1,4-diol + Prephenate + Acceptor <=> 3-Demethylubiquinol + Phenylpyruvate + CO2 + Reduced acceptor (R13441, EC 1.97.1.15). Catalysed by 2-(all-trans-polyprenyl)phenol 6-hydroxylase (prephenate) UbiU: BURPS668_2692; 2-(all-trans-polyprenyl)phenol 6-hydroxylase (prephenate) UbiV: BURPS668_2691.
9. 3-Demethylubiquinol <=> Ubiquinol. Reaction R12657 (ubiG), as in step 9 of module M00117.

## Shikimate pathway, phosphoenolpyruvate + erythrose-4P => chorismate (module M00022, complete in this genome)
1. Phosphoenolpyruvate + D-Erythrose 4-phosphate <=> 2-Dehydro-3-deoxy-D-arabino-heptonate 7-phosphate. Phosphoenolpyruvate + D-Erythrose 4-phosphate + H2O <=> 2-Dehydro-3-deoxy-D-arabino-heptonate 7-phosphate + Orthophosphate (R01826, EC 2.5.1.54). Catalysed by 3-deoxy-7-phosphoheptulonate synthase: aroG (BURPS668_3292), aroG (BURPS668_A1837).
2. 2-Dehydro-3-deoxy-D-arabino-heptonate 7-phosphate <=> 3-Dehydroquinate. 2-Dehydro-3-deoxy-D-arabino-heptonate 7-phosphate <=> 3-Dehydroquinate + Orthophosphate (R03083, EC 4.2.3.4). Catalysed by 3-dehydroquinate synthase: aroB (BURPS668_3699).
3. 3-Dehydroquinate <=> 3-Dehydroshikimate. 3-Dehydroquinate <=> 3-Dehydroshikimate + H2O (R03084, EC 4.2.1.10). Catalysed by 3-dehydroquinate dehydratase II: BURPS668_3464, BURPS668_A0579.
4. 3-Dehydroshikimate <=> Shikimate. Shikimate + NADP+ <=> 3-Dehydroshikimate + NADPH + H+ (R02413, EC 1.1.1.25). Catalysed by shikimate dehydrogenase: aroE (BURPS668_3458).
5. Shikimate <=> Shikimate 3-phosphate. ATP + Shikimate <=> ADP + Shikimate 3-phosphate (R02412, EC 2.7.1.71). Catalysed by shikimate kinase: aroK (BURPS668_3700).
6. Shikimate 3-phosphate <=> 5-O-(1-Carboxyvinyl)-3-phosphoshikimate. Phosphoenolpyruvate + Shikimate 3-phosphate <=> Orthophosphate + 5-O-(1-Carboxyvinyl)-3-phosphoshikimate (R03460, EC 2.5.1.19). Catalysed by 3-phosphoshikimate 1-carboxyvinyltransferase: aroA (BURPS668_0720), aroA (BURPS668_0721), BURPS668_0801, BURPS668_2884.
7. 5-O-(1-Carboxyvinyl)-3-phosphoshikimate <=> Chorismate. 5-O-(1-Carboxyvinyl)-3-phosphoshikimate <=> Chorismate + Orthophosphate (R01714, EC 4.2.3.5). Catalysed by chorismate synthase: aroC (BURPS668_1689).

## Tryptophan biosynthesis, chorismate => tryptophan (module M00023, complete in this genome)
1. Chorismate <=> Anthranilate. Chorismate + Ammonia <=> Anthranilate + Pyruvate + H2O (R00985, EC 4.1.3.27). Catalysed by anthranilate synthase component I: pabB (BURPS668_3556); anthranilate synthase component II: pabA (BURPS668_3557). Alternatively: Chorismate + L-Glutamine <=> Anthranilate + Pyruvate + L-Glutamate (R00986, EC 4.1.3.27). Catalysed by anthranilate synthase component I: pabB; anthranilate synthase component II: pabA.
2. Anthranilate <=> N-(5-Phospho-D-ribosyl)anthranilate. N-(5-Phospho-D-ribosyl)anthranilate + Diphosphate <=> Anthranilate + 5-Phospho-alpha-D-ribose 1-diphosphate (R01073, EC 2.4.2.18). Catalysed by anthranilate phosphoribosyltransferase: trpD (BURPS668_3558).
3. N-(5-Phospho-D-ribosyl)anthranilate <=> 1-(2-Carboxyphenylamino)-1-deoxy-D-ribulose 5-phosphate (R03509, EC 5.3.1.24). Catalysed by phosphoribosylanthranilate isomerase: trpF (BURPS668_A2446).
4. 1-(2-Carboxyphenylamino)-1-deoxy-D-ribulose 5-phosphate <=> Indoleglycerol phosphate. 1-(2-Carboxyphenylamino)-1-deoxy-D-ribulose 5-phosphate <=> Indoleglycerol phosphate + CO2 + H2O (R03508, EC 4.1.1.48). Catalysed by indole-3-glycerol phosphate synthase: trpC (BURPS668_3559).
5. Indoleglycerol phosphate <=> L-Tryptophan. L-Serine + Indoleglycerol phosphate <=> L-Tryptophan + D-Glyceraldehyde 3-phosphate + H2O (R02722, EC 4.2.1.20). Catalysed by tryptophan synthase alpha chain: trpA (BURPS668_A2443); tryptophan synthase beta chain: trpB (BURPS668_A2445).

## Glyoxylate cycle (module M00012, complete in this genome)
1. Acetyl-CoA + Oxaloacetate <=> Citrate. Citrate + CoA <=> Acetyl-CoA + H2O + Oxaloacetate (R00351, EC 2.3.3.1, 2.3.3.5). Catalysed by citrate synthase: BURPS668_0942, gltA (BURPS668_A2467); 2-methylcitrate synthase: prpC (BURPS668_A0383).
2. Citrate <=> cis-Aconitate. Citrate <=> cis-Aconitate + H2O (R01325, EC 4.2.1.3). Catalysed by aconitate hydratase: acnA (BURPS668_A2478).
3. cis-Aconitate <=> Isocitrate. Isocitrate <=> cis-Aconitate + H2O (R01900, EC 4.2.1.3). Catalysed by aconitate hydratase: acnA.
4. Isocitrate <=> Glyoxylate. Isocitrate <=> Succinate + Glyoxylate (R00479, EC 4.1.3.1). Catalysed by isocitrate/methylisocitrate lyase: aceA (BURPS668_2470).
5. Acetyl-CoA + Glyoxylate <=> (S)-Malate. (S)-Malate + CoA <=> Acetyl-CoA + H2O + Glyoxylate (R00472, EC 2.3.3.9). Catalysed by malate synthase: aceB (BURPS668_2475).
6. (S)-Malate <=> Oxaloacetate. (S)-Malate + NAD+ <=> Oxaloacetate + NADH + H+ (R00342, EC 1.1.1.37). Catalysed by malate dehydrogenase: BURPS668_A2474.

## Threonine biosynthesis, aspartate => homoserine => threonine (module M00018, complete in this genome)
1. L-Aspartate <=> 4-Phospho-L-aspartate. ATP + L-Aspartate <=> ADP + 4-Phospho-L-aspartate (R00480, EC 2.7.2.4). Catalysed by aspartate kinase: BURPS668_2540.
2. 4-Phospho-L-aspartate <=> L-Aspartate 4-semialdehyde. L-Aspartate 4-semialdehyde + Orthophosphate + NADP+ <=> 4-Phospho-L-aspartate + NADPH + H+ (R02291, EC 1.2.1.11). Catalysed by aspartate-semialdehyde dehydrogenase: asd (BURPS668_A2449).
3. L-Aspartate 4-semialdehyde <=> L-Homoserine. L-Homoserine + NAD+ <=> L-Aspartate 4-semialdehyde + NADH + H+ (R01773, EC 1.1.1.3). Catalysed by homoserine dehydrogenase: hom (BURPS668_2232). Alternatively: L-Homoserine + NADP+ <=> L-Aspartate 4-semialdehyde + NADPH + H+ (R01775, EC 1.1.1.3). Catalysed by homoserine dehydrogenase: hom.
4. L-Homoserine <=> O-Phospho-L-homoserine. ATP + L-Homoserine <=> ADP + O-Phospho-L-homoserine (R01771, EC 2.7.1.39). Catalysed by homoserine kinase type II: thrB (BURPS668_A2556).
5. O-Phospho-L-homoserine <=> L-Threonine. O-Phospho-L-homoserine + H2O <=> L-Threonine + Orthophosphate (R01466, EC 4.2.3.1). Catalysed by threonine synthase: thrC (BURPS668_2231).

## Pantothenate biosynthesis, valine/L-aspartate => pantothenate (module M00119, complete in this genome)
1. L-Valine <=> 3-Methyl-2-oxobutanoic acid. Reaction R01214 (ilvE), as in step 5 of module M00019.
2. 3-Methyl-2-oxobutanoic acid <=> 2-Dehydropantoate. 5,10-Methylenetetrahydrofolate + 3-Methyl-2-oxobutanoic acid + H2O <=> Tetrahydrofolate + 2-Dehydropantoate (R01226, EC 2.1.2.11). Catalysed by 3-methyl-2-oxobutanoate hydroxymethyltransferase: panB (BURPS668_3274).
3. 2-Dehydropantoate <=> (R)-Pantoate. (R)-Pantoate + NADP+ <=> 2-Dehydropantoate + NADPH + H+ (R02472, EC 1.1.1.169). Catalysed by 2-dehydropantoate 2-reductase: panE (BURPS668_0889), panE (BURPS668_0936), panE (BURPS668_2330).
4. New starting compound: L-Aspartate <=> beta-Alanine. L-Aspartate <=> beta-Alanine + CO2 (R00489, EC 4.1.1.11). Catalysed by aspartate 1-decarboxylase: panD (BURPS668_1042).
5. (R)-Pantoate + beta-Alanine <=> Pantothenate. ATP + (R)-Pantoate + beta-Alanine <=> AMP + Diphosphate + Pantothenate (R02473, EC 6.3.2.1). Catalysed by pantoate--beta-alanine ligase: panC (BURPS668_1043).

## Leucine biosynthesis, 2-oxoisovalerate => 2-oxoisocaproate (module M00432, complete in this genome)
1. 3-Methyl-2-oxobutanoic acid + Acetyl-CoA <=> alpha-Isopropylmalate. alpha-Isopropylmalate + CoA <=> Acetyl-CoA + 3-Methyl-2-oxobutanoic acid + H2O (R01213, EC 2.3.3.13). Catalysed by 2-isopropylmalate synthase: leuA (BURPS668_0551), leuA (BURPS668_1279).
2. alpha-Isopropylmalate <=> (2R,3S)-3-Isopropylmalate. alpha-Isopropylmalate <=> 2-Isopropylmaleate + H2O (R03968, EC 4.2.1.33). Catalysed by 3-isopropylmalate/(R)-2-methylmalate dehydratase large subunit: leuC (BURPS668_A2454); 3-isopropylmalate/(R)-2-methylmalate dehydratase small subunit: leuD (BURPS668_A2452). Then: (2R,3S)-3-Isopropylmalate <=> 2-Isopropylmaleate + H2O (R04001, EC 4.2.1.33). Catalysed by 3-isopropylmalate/(R)-2-methylmalate dehydratase large subunit: leuC; 3-isopropylmalate/(R)-2-methylmalate dehydratase small subunit: leuD.
3. (2R,3S)-3-Isopropylmalate => 4-Methyl-2-oxopentanoate. (2R,3S)-3-Isopropylmalate + NAD+ <=> (2S)-2-Isopropyl-3-oxosuccinate + NADH + H+ (R04426, EC 1.1.1.85). Catalysed by 3-isopropylmalate dehydrogenase: leuB (BURPS668_A2451). Then: 4-Methyl-2-oxopentanoate + CO2 <=> (2S)-2-Isopropyl-3-oxosuccinate (R01652). Non-enzymatic.

## Pyrrolnitrin biosynthesis, tryptophan => pyrrolnitrin (module M00790, complete in this genome)
1. L-Tryptophan <=> 7-Chloro-L-tryptophan. L-Tryptophan + FADH2 + Cl- + Oxygen + H+ <=> 7-Chloro-L-tryptophan + FAD + 2 H2O (R09570, EC 1.14.19.9). Catalysed by tryptophan 7-halogenase: BURPS668_A2885.
2. 7-Chloro-L-tryptophan <=> Monodechloroaminopyrrolnitrin. 7-Chloro-L-tryptophan + Oxygen <=> Monodechloroaminopyrrolnitrin + CO2 + 2 H2O (R11105). Catalysed by monodechloroaminopyrrolnitrin synthase: prnB (BURPS668_A2886).
3. Monodechloroaminopyrrolnitrin <=> Aminopyrrolnitrin. Monodechloroaminopyrrolnitrin + FADH2 + Cl- + Oxygen + H+ <=> Aminopyrrolnitrin + FAD + 2 H2O (R11106, EC 1.14.19.-). Catalysed by tetracycline 7-halogenase / FADH2 O2-dependent halogenase: BURPS668_A1482, BURPS668_A2887.
4. Aminopyrrolnitrin <=> Pyrrolnitrin. Aminopyrrolnitrin + 2 NADPH + 2 Oxygen + 2 H+ <=> Pyrrolnitrin + 2 NADP+ + 2 H2O (R11107, EC 1.14.13.-). Catalysed by aminopyrrolnitrin oxygenase: BURPS668_A2888.

## dTDP-L-Rha biosynthesis, Glc-1P => dTDP-L-Rha (module M00793, complete in this genome)
1. D-Glucose 1-phosphate <=> dTDP-glucose. dTTP + D-Glucose 1-phosphate <=> Diphosphate + dTDP-glucose (R02328, EC 2.7.7.24). Catalysed by glucose-1-phosphate thymidylyltransferase: rfbA (BURPS668_3103).
2. dTDP-glucose <=> dTDP-4-oxo-6-deoxy-D-glucose. dTDP-glucose <=> dTDP-4-oxo-6-deoxy-D-glucose + H2O (R06513, EC 4.2.1.46). Catalysed by dTDP-glucose 4,6-dehydratase: rfbB (BURPS668_3105).
3. dTDP-4-oxo-6-deoxy-D-glucose <=> dTDP-4-dehydro-beta-L-rhamnose (R06514, EC 5.1.3.13). Catalysed by dTDP-4-dehydrorhamnose 3,5-epimerase: rfbC (BURPS668_3102).
4. dTDP-4-dehydro-beta-L-rhamnose <=> dTDP-L-rhamnose. dTDP-L-rhamnose + NADP+ <=> dTDP-4-dehydro-beta-L-rhamnose + NADPH + H+ (R02777, EC 1.1.1.133). Catalysed by dTDP-4-dehydrorhamnose reductase: rfbD (BURPS668_3101).

## Phenylalanine biosynthesis, chorismate => phenylpyruvate => phenylalanine (module M00024, complete in this genome)
1. Chorismate <=> Prephenate (R01715, EC 5.4.99.5). Catalysed by chorismate mutase: BURPS668_2939; chorismate mutase / prephenate dehydratase: pheA (BURPS668_2885).
2. Prephenate <=> Phenylpyruvate. Prephenate <=> Phenylpyruvate + H2O + CO2 (R01373, EC 4.2.1.51, 4.2.1.91). Catalysed by cyclohexadienyl dehydratase: pheC (BURPS668_3964); chorismate mutase / prephenate dehydratase: pheA.
3. Phenylpyruvate <=> L-Phenylalanine. L-Phenylalanine + 2-Oxoglutarate <=> Phenylpyruvate + L-Glutamate (R00694, EC 2.6.1.57, 2.6.1.9). Catalysed by histidinol-phosphate aminotransferase: hisC, BURPS668_1993; aromatic-amino-acid transaminase: tyrB-2 (BURPS668_A0603), tyrB (BURPS668_A1187), tyrB (BURPS668_A3097).

## Cysteine biosynthesis, serine => cysteine (module M00021, complete in this genome)
1. L-Serine <=> O-Acetyl-L-serine. L-Serine + Acetyl-CoA <=> O-Acetyl-L-serine + CoA (R00586, EC 2.3.1.30). Catalysed by serine O-acetyltransferase: cysE (BURPS668_2551), BURPS668_A0062, BURPS668_A1908.
2. O-Acetyl-L-serine + Hydrogen sulfide <=> L-Cysteine. O-Acetyl-L-serine + Hydrogen sulfide <=> L-Cysteine + Acetate (R00897, EC 2.5.1.47). Catalysed by cysteine synthase: BURPS668_A1534.

## Riboflavin biosynthesis, plants and bacteria, GTP => riboflavin/FMN/FAD (module M00125, partly present)
1. GTP <=> 2,5-Diamino-6-(5-phospho-D-ribosylamino)pyrimidin-4(3H)-one. GTP + 4 H2O <=> Formate + 2,5-Diamino-6-(5-phospho-D-ribosylamino)pyrimidin-4(3H)-one + 2 Orthophosphate (R00425, EC 3.5.4.25). Catalysed by GTP cyclohydrolase II: ribA (BURPS668_A1292), BURPS668_A1584; 3,4-dihydroxy 2-butanone 4-phosphate synthase / GTP cyclohydrolase II: BURPS668_3016.
2. 2,5-Diamino-6-(5-phospho-D-ribosylamino)pyrimidin-4(3H)-one <=> 5-Amino-6-(5'-phosphoribosylamino)uracil. 2,5-Diamino-6-(5-phospho-D-ribosylamino)pyrimidin-4(3H)-one + H2O <=> 5-Amino-6-(5'-phosphoribosylamino)uracil + Ammonia (R03459, EC 3.5.4.26). Catalysed by diaminohydroxyphosphoribosylaminopyrimidine deaminase / 5-amino-6-(5-phosphoribosylamino)uracil reductase: ribD (BURPS668_3012), ribD (BURPS668_A1588).
3. 5-Amino-6-(5'-phosphoribosylamino)uracil <=> 5-Amino-6-(5'-phospho-D-ribitylamino)uracil. 5-Amino-6-(5'-phospho-D-ribitylamino)uracil + NADP+ <=> 5-Amino-6-(5'-phosphoribosylamino)uracil + NADPH + H+ (R03458, EC 1.1.1.193). Catalysed by diaminohydroxyphosphoribosylaminopyrimidine deaminase / 5-amino-6-(5-phosphoribosylamino)uracil reductase: ribD.
4. 5-Amino-6-(5'-phospho-D-ribitylamino)uracil <=> 5-Amino-6-(1-D-ribitylamino)uracil. Reaction R07280. No gene is listed for this step.
5. New starting compound: D-Ribulose 5-phosphate <=> L-3,4-Dihydroxybutan-2-one 4-phosphate. D-Ribulose 5-phosphate <=> L-3,4-Dihydroxybutan-2-one 4-phosphate + Formate (R07281, EC 4.1.99.12). Catalysed by 3,4-dihydroxy 2-butanone 4-phosphate synthase: ribB (BURPS668_0715); 3,4-dihydroxy 2-butanone 4-phosphate synthase / GTP cyclohydrolase II: BURPS668_3016.
6. 5-Amino-6-(1-D-ribitylamino)uracil + L-3,4-Dihydroxybutan-2-one 4-phosphate <=> 6,7-Dimethyl-8-(D-ribityl)lumazine. 5-Amino-6-(1-D-ribitylamino)uracil + L-3,4-Dihydroxybutan-2-one 4-phosphate <=> 6,7-Dimethyl-8-(D-ribityl)lumazine + 2 H2O + Orthophosphate (R04457, EC 2.5.1.78). Catalysed by 6,7-dimethyl-8-ribityllumazine synthase: ribH (BURPS668_3017).
7. 6,7-Dimethyl-8-(D-ribityl)lumazine <=> Riboflavin. 2 6,7-Dimethyl-8-(D-ribityl)lumazine <=> Riboflavin + 5-Amino-6-(1-D-ribitylamino)uracil (R00066, EC 2.5.1.9). Catalysed by riboflavin synthase: ribE (BURPS668_3013).
8. Riboflavin <=> FMN. ATP + Riboflavin <=> ADP + FMN (R00549, EC 2.7.1.26). Catalysed by riboflavin kinase / FMN adenylyltransferase: ribF (BURPS668_0968).
9. FMN <=> FAD. ATP + FMN <=> Diphosphate + FAD (R00161, EC 2.7.7.2). Catalysed by riboflavin kinase / FMN adenylyltransferase: ribF.

## C5 isoprenoid biosynthesis, non-mevalonate pathway (module M00096, partly present)
1. D-Glyceraldehyde 3-phosphate + Pyruvate <=> 1-Deoxy-D-xylulose 5-phosphate. Pyruvate + D-Glyceraldehyde 3-phosphate <=> 1-Deoxy-D-xylulose 5-phosphate + CO2 (R05636, EC 2.2.1.7). Catalysed by 1-deoxy-D-xylulose-5-phosphate synthase: dxs (BURPS668_A2534).
2. 1-Deoxy-D-xylulose 5-phosphate <=> 2-C-Methyl-D-erythritol 4-phosphate. 2-C-Methyl-D-erythritol 4-phosphate + NADP+ <=> 1-Deoxy-D-xylulose 5-phosphate + NADPH + H+ (R05688, EC 1.1.1.267). Catalysed by 1-deoxy-D-xylulose-5-phosphate reductoisomerase: dxr (BURPS668_2431).
3. 2-C-Methyl-D-erythritol 4-phosphate <=> 4-(Cytidine 5'-diphospho)-2-C-methyl-D-erythritol. 2-C-Methyl-D-erythritol 4-phosphate + CTP <=> 4-(Cytidine 5'-diphospho)-2-C-methyl-D-erythritol + Diphosphate (R05633, EC 2.7.7.60). Catalysed by 2-C-methyl-D-erythritol 4-phosphate cytidylyltransferase: ispD (BURPS668_2358).
4. 4-(Cytidine 5'-diphospho)-2-C-methyl-D-erythritol <=> 2-Phospho-4-(cytidine 5'-diphospho)-2-C-methyl-D-erythritol. 4-(Cytidine 5'-diphospho)-2-C-methyl-D-erythritol + ATP <=> 2-Phospho-4-(cytidine 5'-diphospho)-2-C-methyl-D-erythritol + ADP (R05634, EC 2.7.1.148). Catalysed by 4-diphosphocytidyl-2-C-methyl-D-erythritol kinase: ispE (BURPS668_0571).
5. 2-Phospho-4-(cytidine 5'-diphospho)-2-C-methyl-D-erythritol <=> 2-C-Methyl-D-erythritol 2,4-cyclodiphosphate. 2-Phospho-4-(cytidine 5'-diphospho)-2-C-methyl-D-erythritol <=> 2-C-Methyl-D-erythritol 2,4-cyclodiphosphate + CMP (R05637, EC 4.6.1.12). Catalysed by 2-C-methyl-D-erythritol 2,4-cyclodiphosphate synthase: ispF (BURPS668_2357).
6. 2-C-Methyl-D-erythritol 2,4-cyclodiphosphate <=> 1-Hydroxy-2-methyl-2-butenyl 4-diphosphate. 2-C-Methyl-D-erythritol 2,4-cyclodiphosphate + 2 Reduced ferredoxin <=> 1-Hydroxy-2-methyl-2-butenyl 4-diphosphate + H2O + 2 Oxidized ferredoxin (R08689, EC 1.17.7.1). Catalysed by (E)-4-hydroxy-3-methylbut-2-enyl-diphosphate synthase: ispG (BURPS668_2190). Alternatively: 1-Hydroxy-2-methyl-2-butenyl 4-diphosphate + H2O + Oxidized flavodoxin <=> 2-C-Methyl-D-erythritol 2,4-cyclodiphosphate + Reduced flavodoxin (R10859, EC 1.17.7.3). Catalysed by (E)-4-hydroxy-3-methylbut-2-enyl-diphosphate synthase: ispG.
7. 1-Hydroxy-2-methyl-2-butenyl 4-diphosphate <=> Isopentenyl diphosphate. 1-Hydroxy-2-methyl-2-butenyl 4-diphosphate + 2 Reduced ferredoxin + 2 H+ <=> Isopentenyl diphosphate + 2 Oxidized ferredoxin + H2O (R05884, EC 1.17.7.4). Catalysed by 4-hydroxy-3-methylbut-2-en-1-yl diphosphate reductase: ispH (BURPS668_0981), ispH (BURPS668_A3054).
8. Isopentenyl diphosphate <=> Dimethylallyl diphosphate. Reaction R01123. No gene is listed for this step.

## Lysine biosynthesis, DAP aminotransferase pathway, aspartate => lysine (module M00527, partly present)
1. L-Aspartate <=> 4-Phospho-L-aspartate. Reaction R00480 (BURPS668_2540), as in step 1 of module M00018.
2. 4-Phospho-L-aspartate <=> L-Aspartate 4-semialdehyde. Reaction R02291 (asd), as in step 2 of module M00018.
3. L-Aspartate 4-semialdehyde <=> (2S,4S)-4-Hydroxy-2,3,4,5-tetrahydrodipicolinate. L-Aspartate 4-semialdehyde + Pyruvate <=> (2S,4S)-4-Hydroxy-2,3,4,5-tetrahydrodipicolinate + H2O (R10147, EC 4.3.3.7). Catalysed by 4-hydroxy-tetrahydrodipicolinate synthase: dapA (BURPS668_0367), BURPS668_0999, dapA (BURPS668_2565).
